AGORA2 Arcobacter butzleri JV22: Inositol phosphate metabolism
Organism: Arcobacter butzleri JV22
3 reactions and 1 gene.

- H2O + 1D-myo-inositol 1-phosphate(2-) -> myo-inositol + phosphate in the cytosol. Myo-Inositol 1-Phosphatase (EC 3.1.3.25), encoded by HMPREF9401_RS07310.
- H2O + 1D-myo-inositol 3-phosphate(2-) -> myo-inositol + phosphate in the cytosol. Myo-Inositol 3-Phosphatase (EC 3.1.3.25), encoded by HMPREF9401_RS07310.
- H2O + 1D-myo-inositol 4-phosphate(2-) -> myo-inositol + phosphate in the cytosol. Myo-Inositol 4-Phosphatase (EC 3.1.3.25), encoded by HMPREF9401_RS07310.